One subsystem of AGORA2 Staphylococcus capitis VCU116, a genome-scale metabolic model of Staphylococcus capitis VCU116, version 2.01: 3 reactions and 2 genes.

1. 3-Hydroxy-OPC4-CoA :NAD+ Oxidoreductase
   3-Hydroxy-OPC4-CoA + Nicotinamide adenine dinucleotide <-> 3-Oxo-OPC4-CoA + proton + Nicotinamide adenine dinucleotide - reduced  (cytosol)
   Genes: WP_002432345.1 or SEVCU116_RS02415

2. 3-Hydroxy-OPC6-CoA:NAD+ Oxidoreductase
   3-Hydroxy-OPC6-CoA + Nicotinamide adenine dinucleotide <-> 3-Oxo-OPC6-CoA + proton + Nicotinamide adenine dinucleotide - reduced  (cytosol)
   Genes: WP_002432345.1 or SEVCU116_RS02415

3. 3-Hydroxy-OPC8-CoA:NAD+ Oxidoreductase
   3-Hydroxy-OPC8-CoA + Nicotinamide adenine dinucleotide <-> 3-Oxo-OPC8-CoA + proton + Nicotinamide adenine dinucleotide - reduced  (cytosol)
   Genes: SEVCU116_RS02415 or WP_002432345.1

Subsystem: Fatty acid biosynthesis